One subsystem of 675806.3 (emmamglass/ProbioticsAndWomensHealth), a genome-scale metabolic model of Vibrio mimicus MB451: 7 reactions and 15 genes.
The model file names no subsystems; reactions are grouped by the subsystem or pathway that their identifiers have in BiGG, VMH, KEGG or MetaCyc, so a group may be only a fragment of its pathway.
The model names genes by KEGG entries, such as mtai:Mtai_v1c00200. These are probably homologs, not this organism's own genes.

1. thiosulfate:cyanide sulfurtranserase, EC 2.8.1.1
   HCN + H2S2O3 <=> Thiocyanate + Sulfite + H+  (cytosol)
   Genes: mtai:Mtai_v1c00200 or ppis:B1L02_02475 or frc:KX01_414 or ipo:Ilyop_2771 or mara:D0851_11880 or vmi:AL543_04035 or vmi:AL543_09010

2. alkanesulfonate, reduced-FMN:oxygen oxidoreductase, EC 1.14.14.5
   Alkanesulfonate + O2 + FMNH2 <=> H2O + FMN + Sulfite + RCHO  (cytosol)
   Genes: ter:Tery_3252

3. Phosphoadenylyl-Sulfate Reductase (Thioredoxin), EC 1.8.4.8
   3-phosphoadenylylsulfate + trdrd <=> Adenosine 3-5-bisphosphate + H+ + Sulfite + trdox  (cytosol)
   Genes: vmi:AL543_11020

4. dimethyl sulfide:menaquinone oxidoreductase, EC 1.8.5.3
   Methyl sulfide + H2O + mql7 <=> DMSO + Menaquinol  (cytosol)
   Genes: flh:EJ997_08340

5. 3'-Phospho-5'-Adenylyl Sulfate 3'-Phosphohydrolase, EC 3.1.3.7
   H2O + 3-phosphoadenylylsulfate => Phosphate + APS  (cytosol)
   Genes: vmi:AL543_08455

6. L-Homocysteine Hydrogen-Sulfide-Lyase (Deaminating; 2-Oxobutanoate-Forming), EC 4.4.1.2
   H2O + Homocysteine => NH3 + H+ + 2-Oxobutyrate + H2S  (cytosol)

7. hydrogen-sulfide:flavocytochrome c oxidoreductase, EC 1.8.2.3
   H2S + 2 Cytochrome c3+ <=> S + H+ + 2 Cytochrome c2+  (cytosol)
   Genes: pbh:AAW51_0344 or arc:ABLL_1980 or rev:HUE57_05135 or mep:MPQ_0936

Genes: mtai:Mtai_v1c00200, ppis:B1L02_02475, frc:KX01_414, ipo:Ilyop_2771, mara:D0851_11880, vmi:AL543_04035, vmi:AL543_09010, flh:EJ997_08340, pbh:AAW51_0344, arc:ABLL_1980, rev:HUE57_05135, mep:MPQ_0936, ter:Tery_3252, vmi:AL543_11020, vmi:AL543_08455

Subsystem: Sulfur metabolism